Glycine cleavage system (GCS) in Homo sapiens
Subsystem of S1SBMLmodel (MolecularBioinformatics/NAD-GSMM), a genome-scale metabolic model of Homo sapiens. It holds 3 reactions and 3 genes.

reaction | equation | compartment | EC | gene rule | PMID
GCCam: GCCam Glycine + Lipoylprotein --> S-Aminomethyldihydrolipoylprotein + CO2 | Glycine + H + Lipoylprotein <=> S-Aminomethyldihydrolipoylprotein + CO2 | unknownCompartment2 | 1.4.4.2 | GLDC | -
GCCbim: GCCbim S-Aminomethyldihydrolipoylprotein + Tetrahydrofolate --> Dihydrolipoylprotein + 5,10-Methylenetetrahydrofolate + Ammonia | S-Aminomethyldihydrolipoylprotein + Tetrahydrofolate <=> Dihydrolipoylprotein + 5,10-Methylenetetrahydrofolate + Ammonia | unknownCompartment2 | 2.1.2.10 | AMT | -
GCCcm: GCCcm Dihydrolipoylprotein + NAD+ --> Lipoylprotein + NADH + H+ | Dihydrolipoylprotein + NAD <=> H + Lipoylprotein + NADH | unknownCompartment2 | 1.8.1.4 | DLD | -